SRR9206270.asm1 (Gibbons-Lab/2021_microbiome_course_data): Murein Biosynthesis
Organism: an organism or community that the file does not name
11 reactions and 8 genes.
The model file names no subsystems; reactions are grouped by the subsystem or pathway that their identifiers have in BiGG, VMH, KEGG or MetaCyc, so a group may be only a fragment of its pathway.

reaction | equation | compartment | EC | gene rule | PMID
MDDCP5pp: Murein D,D-carboxypeptidase (murein5p3p) (periplasm) | H2O + Two linked disacharide pentapeptide and tripeptide murein units (uncrosslinked, middle of chain) -> D-Alanine + Two linked disacharide tetrapeptide and tripeptide murein units (uncrosslinked, middle of chain) | periplasm | 3.4.16.4 | k141_71_17 | -
MPTG: Murein polymerizing transglycosylase | 2 Undecaprenyl-diphospho-N-acetylmuramoyl-(N-acetylglucosamine)-L-ala-D-glu-meso-2,6-diaminopimeloyl-D-ala-D-ala [cytosol] -> 2 H+ [cytosol] + Two linked disacharide pentapeptide murein units (uncrosslinked, middle of chain) [periplasm] + 2 Undecaprenyl diphosphate [cytosol] | several | - | k141_54_24 or k141_58_65 or k141_87_103 or (k141_54_24 and k141_58_65) or (k141_54_24 and k141_5_77) or (k141_54_24 and k141_87_103) | -
MCTP1App: Murein crosslinking transpeptidase 1A:(A2pm->D-ala) (periplasm) | Two linked disacharide pentapeptide murein units (uncrosslinked, middle of chain) -> D-Alanine + Two disacharide linked murein units, pentapeptide crosslinked tetrapeptide (A2pm->D-ala) (middle of chain) | periplasm | - | k141_54_19 or k141_58_65 or k141_83_9 or (k141_58_65 and k141_83_9) | -
MDDCP1pp: Murein D,D-carboxypeptidase (murein5px4p) (periplasm) | H2O + Two disacharide linked murein units, pentapeptide crosslinked tetrapeptide (A2pm->D-ala) (middle of chain) -> D-Alanine + Two disacharide linked murein units, tetrapeptide corsslinked tetrapeptide (A2pm->D-ala) (middle of chain) | periplasm | 3.4.16.4 | k141_71_17 | -
MCTP1Bpp: Murein crosslinking transpeptidase 1B:(A2pm->A2pm) (periplasm) | Two linked disacharide pentapeptide murein units (uncrosslinked, middle of chain) -> D-Alanyl-D-alanine + Two disacharide linked murein units, pentapeptide corsslinked tripeptide (A2pm->A2pm) (middle of chain) | periplasm | - | k141_58_65 or k141_83_9 | -
MLDCP3App: Murein L,D-carboxypeptidase (murein5px3p) (periplasm) | H2O + Two disacharide linked murein units, pentapeptide corsslinked tripeptide (A2pm->A2pm) (middle of chain) -> D-Alanyl-D-alanine + Two disacharide linked murein units, tripeptide crosslinked tripeptide (A2pm->A2pm) (middle of chain) | periplasm | 3.4.17.13 | - | -
MDDCP3pp: Murein D,D-carboxypeptidase (murein5p5p) (periplasm) | H2O + Two linked disacharide pentapeptide murein units (uncrosslinked, middle of chain) -> D-Alanine + Two linked disacharide pentapeptide and tetrapeptide murein units (uncrosslinked, middle of chain) | periplasm | 3.4.16.4 | k141_71_17 | -
MDDCP4pp: Murein D,D-carboxypeptidase (murein5p4p) (periplasm) | H2O + Two linked disacharide pentapeptide and tetrapeptide murein units (uncrosslinked, middle of chain) -> D-Alanine + Two linked disacharide tetrapeptide murein units (uncrosslinked, middle of chain) | periplasm | 3.4.16.4 | k141_71_17 | -
MPTG2: Murein polymerizing transglycosylase 2 (three linked units) | Two linked disacharide pentapeptide murein units (uncrosslinked, middle of chain) [periplasm] + Undecaprenyl-diphospho-N-acetylmuramoyl-(N-acetylglucosamine)-L-ala-D-glu-meso-2,6-diaminopimeloyl-D-ala-D-ala [cytosol] -> H+ [cytosol] + Three linked disacharide pentapeptide murein units (uncrosslinked, middle of chain) [periplasm] + Undecaprenyl diphosphate [cytosol] | several | - | k141_54_24 or k141_58_65 or k141_87_103 or k141_97_49 or (k141_54_24 and k141_58_65) or (k141_54_24 and k141_5_77) or (k141_54_24 and k141_87_103) | -
MCTP2App: Murein crosslinking transpeptidase 1A:(A2pm->D-ala) (periplasm) | Three linked disacharide pentapeptide murein units (uncrosslinked, middle of chain) -> 2 D-Alanine + Three disacharide linked murein units (pentapeptide crosslinked tetrapeptide (A2pm->D-ala) tetrapeptide corsslinked tetrapeptide (A2pm->D-ala)) (middle of chain) | periplasm | - | k141_54_19 or k141_58_65 or k141_83_9 or (k141_58_65 and k141_83_9) | -
MDDCP2pp: Murein D,D-carboxypeptidase (murein5px4px4p) (periplasm) | H2O + Three disacharide linked murein units (pentapeptide crosslinked tetrapeptide (A2pm->D-ala) tetrapeptide corsslinked tetrapeptide (A2pm->D-ala)) (middle of chain) -> D-Alanine + Three disacharide linked murein units (tetrapeptide crosslinked tetrapeptide (A2pm->D-ala) & tetrapeptide corsslinked tetrapeptide (A2pm->D-ala)) (middle of chain) | periplasm | 3.4.16.4 | k141_71_17 | -